One subsystem of EMBL GEMs Propionibacterium acidifaciens DSM 21887, a genome-scale metabolic model of Propionibacterium acidifaciens DSM 21887: 6 reactions and 3 genes.
The model file names no subsystems; reactions are grouped by the subsystem or pathway that their identifiers have in BiGG, VMH, KEGG or MetaCyc, so a group may be only a fragment of its pathway.

reaction | equation | compartment | EC | gene rule | PMID
Dehydroshikimate dehydratase | 3-Dehydroshikimate → H2O + 3,4-Dihydroxybenzoate | cytosol | 4.2.1.118 | - | -
Protocatechuate 3 4 dioxygenase | O2 + 3,4-Dihydroxybenzoate → 2 H+ + Cis,cis-Butadiene-1,2,4-tricarboxylate | cytosol | 1.13.11.3 | - | -
MUCCY kt | H+ + Cis,cis-Butadiene-1,2,4-tricarboxylate → 4-Carboxymuconolactone | cytosol | 5.5.1.2 | WP_043151209.1 | -
4CMLCL kt | H+ + 4-Carboxymuconolactone → CO2 + 5-Oxo-4,5-dihydrofuran-2-acetate | cytosol | 4.1.1.44 | WP_028706545.1 | -
3-oxoadipate enol-lactone hydrolase | H2O + 5-Oxo-4,5-dihydrofuran-2-acetate → H+ + 3-Oxoadipate | cytosol | 3.1.1.24 | WP_028707130.1 | -
3-oxoadipate CoA-transferase | Succinyl-CoA + 3-Oxoadipate → 3-Oxoadipyl-CoA + Succinate | cytosol | 2.8.3.6 | - | -

Genes: WP_028706545.1, WP_043151209.1, WP_028707130.1

Subsystem: Aromatic Compounds Degradation, B Ketoadipate pathway